A KEGG organism pathway
Organism: Micromonospora sp. L5 (Prokaryotes > Bacteria > Actinomycetota > Micromonospora)
Genes are placed on KEGG's reference pathway by orthology. The organism may not use every step.

## Reactions
* Cholesterol => Cholest-4-en-3-one. Cholesterol + Oxygen <=> Cholest-4-en-3-one + Hydrogen peroxide (R01459, EC 1.1.3.6). Catalysed by cholesterol oxidase: ML5_0512, ML5_5844.
* 3-Hydroxy-9,10-secoandrosta-1,3,5(10)-triene-9,17-dione => 3,4-Dihydroxy-9,10-secoandrosta-1,3,5(10)-triene-9,17-dione. 3-Hydroxy-9,10-secoandrosta-1,3,5(10)-triene-9,17-dione + Reduced FMN + Oxygen <=> 3,4-Dihydroxy-9,10-secoandrosta-1,3,5(10)-triene-9,17-dione + FMN + H2O (R09819, EC 1.14.14.12). Catalysed by 3-hydroxy-9,10-secoandrosta-1,3,5(10)-triene-9,17-dione monooxygenase reductase component: ML5_6168.
* (2E)-3-[(3aS,4S,5R,7aS)-5-Hydroxy-7a-methyl-1-oxooctahydro-1H-inden-4-yl]prop-2-enoyl-CoA => 3-[(3aS,4S,5R,7aS)-5-Hydroxy-7a-methyl-1-oxooctahydro-1H-inden-4-yl]-3-hydroxypropanoyl-CoA. (2E)-3-[(3aS,4S,5R,7aS)-5-Hydroxy-7a-methyl-1-oxooctahydro-1H-inden-4-yl]prop-2-enoyl-CoA + H2O <=> 3-[(3aS,4S,5R,7aS)-5-Hydroxy-7a-methyl-1-oxooctahydro-1H-inden-4-yl]-3-hydroxypropanoyl-CoA (R13477, EC 4.2.1.-). Catalysed by enoyl-CoA hydratase: ML5_5928.
* 3-[(3aS,4S,5R,7aS)-5-Hydroxy-7a-methyl-1-oxooctahydro-1H-inden-4-yl]-3-oxopropanoyl-CoA => Acetyl-CoA + (3aS,4S,5R,7aS)-5-Hydroxy-7a-methyl-1-oxooctahydro-1H-indene-4-carboxyl-CoA. 3-[(3aS,4S,5R,7aS)-5-Hydroxy-7a-methyl-1-oxooctahydro-1H-inden-4-yl]-3-oxopropanoyl-CoA + CoA <=> (3aS,4S,5R,7aS)-5-Hydroxy-7a-methyl-1-oxooctahydro-1H-indene-4-carboxyl-CoA + Acetyl-CoA (R13479, EC 2.3.1.16). Catalysed by acetyl-CoA acyltransferase: ML5_1881, ML5_6129.
* 9-Carboxy-6-methyl-3,7-dioxononanoyl-CoA => Acetyl-CoA + 7-Carboxy-4-methyl-5-oxoheptanoyl-CoA. 9-Carboxy-6-methyl-3,7-dioxononanoyl-CoA + CoA <=> 7-Carboxy-4-methyl-5-oxoheptanoyl-CoA + Acetyl-CoA (R13483, EC 2.3.1.16). Catalysed by acetyl-CoA acyltransferase: ML5_1881, ML5_6129.
* (25R)-3-Oxocholest-4-en-26-oyl-CoA <=> (25S)-3-Oxocholest-4-en-26-oyl-CoA (R13462, EC 5.1.99.4). Catalysed by alpha-methylacyl-CoA racemase: ML5_2253, ML5_5585.
* 3,24-Dioxocholest-4-en-26-oyl-CoA => Propanoyl-CoA + 3-Oxochol-4-en-24-oyl-CoA. 3,24-Dioxocholest-4-en-26-oyl-CoA + CoA <=> 3-Oxochol-4-en-24-oyl-CoA + Propanoyl-CoA (R13467, EC 2.3.1.16). Catalysed by acetyl-CoA acyltransferase: ML5_1881, ML5_6129.
* 3,22-Dioxochol-4-en-24-oyl-CoA => Acetyl-CoA + 3-Oxopregnene-20-carboxyl-CoA. 3,22-Dioxochol-4-en-24-oyl-CoA + CoA <=> 3-Oxopregnene-20-carboxyl-CoA + Acetyl-CoA (R13471, EC 2.3.1.16). Catalysed by acetyl-CoA acyltransferase: ML5_1881, ML5_6129.

This pathway is Steroid degradation - Micromonospora sp. L5.
KEGG pathway mil00984
Class: Metabolism > Xenobiotics biodegradation and metabolism
